One subsystem of AGORA2 Staphylococcus epidermidis VCU128, a genome-scale metabolic model of Staphylococcus epidermidis VCU128, version 2.01: 169 reactions and 138 genes.

reaction | equation | compartment | EC | gene rule | PMID
2-Oxobutanoate transport via proton symport, reversible | 2-Oxobutanoate [extracellular space] + H+ [extracellular space] ⇌ 2-Oxobutanoate [cytosol] + H+ [cytosol] | several | - | - | -
Acetaldehyde Reversible Transport | Acetaldehyde [extracellular space] ⇌ Acetaldehyde [cytosol] | several | - | - | -
N-Acetyl-D-glucosamine transport via PEP:Pyr PTS | N-acetyl-D-glucosamine [extracellular space] + Phosphoenolpyruvate [cytosol] → N-acetyl-D-glucosamine 6-phosphate(2-) [cytosol] + Pyruvate [cytosol] | several | 2.7.1.69 | SEVCU128_RS09965 and SEVCU128_RS08565 and unknown gene and SEVCU128_RS08565 | -
R acetoin diffusion | (R)-Acetoin [extracellular space] ⇌ (R)-Acetoin [cytosol] | several | - | - | -
acetate transporter | Acetate [extracellular space] ⇌ Acetate [cytosol] | several | - | - | -
Adenosine Transport Cnt3 | Adenosine [extracellular space] + H+ [extracellular space] ⇌ Adenosine [cytosol] + H+ [cytosol] | several | - | SEVCU128_RS06450 | -
Adenosylcobalamin transport via ABC system | Adenosylcobalamin [extracellular space] + ATP [cytosol] + H2O [cytosol] → Adenosylcobalamin [cytosol] + ADP [cytosol] + H+ [cytosol] + phosphate [cytosol] | several | - | 904344.3.518_55.peg | -
2-oxoglutarate reversible transport via symport | 2-Oxoglutarate [extracellular space] + H+ [extracellular space] ⇌ 2-Oxoglutarate [cytosol] + H+ [cytosol] | several | - | SEVCU128_RS08190 | -
L-alanyl-L-aspartate transport via ABC system | L-alanyl-L-aspartate [extracellular space] + ATP [cytosol] + H2O [cytosol] → ADP [cytosol] + L-alanyl-L-aspartate [cytosol] + H+ [cytosol] + phosphate [cytosol] | several | - | SEVCU128_RS07970 or SEVCU128_RS09560 | -
L-alanyl-L-glutamine transport via ABC system | L-alanyl-L-glutamine [extracellular space] + ATP [cytosol] + H2O [cytosol] → ADP [cytosol] + L-alanyl-L-glutamine [cytosol] + H+ [cytosol] + phosphate [cytosol] | several | - | SEVCU128_RS07970 or SEVCU128_RS09560 | -
L-alanyl-L-glutamate transport via ABC system | L-alanyl-L-glutamate [extracellular space] + ATP [cytosol] + H2O [cytosol] → ADP [cytosol] + L-alanyl-L-glutamate [cytosol] + H+ [cytosol] + phosphate [cytosol] | several | - | SEVCU128_RS07970 or SEVCU128_RS09560 | -
L-alanylglycine transport via ABC system | L-alanylglycine [extracellular space] + ATP [cytosol] + H2O [cytosol] → ADP [cytosol] + L-alanylglycine [cytosol] + H+ [cytosol] + phosphate [cytosol] | several | - | SEVCU128_RS07970 or SEVCU128_RS09560 | -
L-alanyl-L-histidine transport via ABC system | L-alanyl-L-histidine [extracellular space] + ATP [cytosol] + H2O [cytosol] → ADP [cytosol] + L-alanyl-L-histidine [cytosol] + H+ [cytosol] + phosphate [cytosol] | several | - | SEVCU128_RS07970 or SEVCU128_RS09560 | -
L-alanyl-L-leucine transport via ABC system | L-alanyl-L-leucine [extracellular space] + ATP [cytosol] + H2O [cytosol] → ADP [cytosol] + L-alanyl-L-leucine [cytosol] + H+ [cytosol] + phosphate [cytosol] | several | - | SEVCU128_RS07970 or SEVCU128_RS09560 | -
Transport of Alanine via Pat4 | L-alanine [extracellular space] ⇌ L-alanine [cytosol] | several | - | 904344.3.590.peg or 904344.3.1871.peg or 904344.3.1988.peg | -
L-alanyl-L-threonine transport via ABC system | L-alanyl-L-threonine [extracellular space] + ATP [cytosol] + H2O [cytosol] → ADP [cytosol] + L-alanyl-L-threonine [cytosol] + H+ [cytosol] + phosphate [cytosol] | several | - | SEVCU128_RS07970 or SEVCU128_RS09560 | -
L-alanine transport in via proton symport | L-alanine [extracellular space] + H+ [extracellular space] → L-alanine [cytosol] + H+ [cytosol] | several | - | SEVCU128_RS03615 | -
arbutin transport via PEP:Pyr PTS | Arbutin [extracellular space] + Phosphoenolpyruvate [cytosol] → Arbutin 6-phosphate [cytosol] + Pyruvate [cytosol] | several | - | unknown genes and SEVCU128_RS09965 and unknown genes | -
L-arabinose transport via ABC system | L-arabinose [extracellular space] + ATP [cytosol] + H2O [cytosol] → ADP [cytosol] + L-arabinose [cytosol] + H+ [cytosol] + phosphate [cytosol] | several | 3.6.3.17 | SEVCU128_RS11060 | -
arsenobetaine transport in via ABC system | Arsenobetaine [extracellular space] + ATP [cytosol] + H2O [cytosol] → ADP [cytosol] + Arsenobetaine [cytosol] + H+ [cytosol] + phosphate [cytosol] | several | - | unknown genes and SEVCU128_RS00590 | -
arsenobetaine transport in via proton symport | Arsenobetaine [extracellular space] + H+ [extracellular space] ⇌ Arsenobetaine [cytosol] + H+ [cytosol] | several | - | SEVCU128_RS06955 or SEVCU128_RS08220 | -
arsenite transport via diffusion | arsenite [extracellular space] ⇌ arsenite [cytosol] | several | - | (WP_002490254.1 or WP_002458468.1) or (SEVCU128_RS06695 or SEVCU128_RS04955) | -
Arsenate transport via permease | arsenate [extracellular space] ⇌ arsenate [cytosol] | several | - | (WP_002490254.1 or WP_002458468.1) or (SEVCU128_RS04955 or SEVCU128_RS06695) | -
L-aspartate reversible transport via proton symport | L-aspartate [extracellular space] + H+ [extracellular space] ⇌ L-aspartate [cytosol] + H+ [cytosol] | several | - | SEVCU128_RS02760 | -
Biotin transport via ABC system | ATP [cytosol] + Biotin [extracellular space] + H2O [cytosol] → ADP [cytosol] + Biotin [cytosol] + H+ [cytosol] + phosphate [cytosol] | several | - | 904344.3.825_16.peg | -
Benzamide transport via proton symport | Benzamide [extracellular space] + H+ [extracellular space] ⇌ Benzamide [cytosol] + H+ [cytosol] | several | - | - | -
beta-glucuronidase reaction product export Benzoate | benzoate [cytosol] → benzoate [extracellular space] | several | - | - | -
Calcium transport via proton antiport, irreversible | calcium(2+) [extracellular space] + H+ [cytosol] → calcium(2+) [cytosol] + H+ [extracellular space] | several | - | - | -
cadmium transport out via ABC system | ATP [cytosol] + Cadmium [cytosol] + H2O [cytosol] → ADP [cytosol] + Cadmium [extracellular space] + H+ [cytosol] + phosphate [cytosol] | several | 3.6.3.3, 3.6.3.46 | SEVCU128_RS04915 | -
L-cysteinylglycine transport via ABC system | ATP [cytosol] + L-cysteinylglycine [extracellular space] + H2O [cytosol] → ADP [cytosol] + L-cysteinylglycine [cytosol] + H+ [cytosol] + phosphate [cytosol] | several | - | SEVCU128_RS07970 or SEVCU128_RS09560 | -
choline transport via ABC system | ATP [cytosol] + Choline [extracellular space] + H2O [cytosol] → ADP [cytosol] + Choline [cytosol] + H+ [cytosol] + phosphate [cytosol] | several | - | ((SEVCU128_RS02515 or SEVCU128_RS08050) and (SEVCU128_RS08065 or SEVCU128_RS02530) and (SEVCU128_RS08060 or SEVCU128_RS02525) and (SEVCU128_RS02520 or SEVCU128_RS08055)) or SEVCU128_RS00595 | -
choline transport via proton symport, reversible | Choline [extracellular space] + H+ [extracellular space] ⇌ Choline [cytosol] + H+ [cytosol] | several | - | SEVCU128_RS04630 | -
Choline ABC transport | ATP [cytosol] + Choline sulfate [extracellular space] + H2O [cytosol] → ADP [cytosol] + Choline sulfate [cytosol] + H+ [cytosol] + phosphate [cytosol] | several | - | (SEVCU128_RS02530 or SEVCU128_RS08065) and (SEVCU128_RS08050 or SEVCU128_RS02515) and (SEVCU128_RS02520 or SEVCU128_RS08055) and (SEVCU128_RS08060 or SEVCU128_RS02525) | -
CO2 Transporter via Diffusion | CO2 [extracellular space] ⇌ CO2 [cytosol] | several | - | - | -
cobalt transport in/out via permease (no H+) | Co2+ [cytosol] ⇌ Co2+ [extracellular space] | several | - | SEVCU128_RS02790 or SEVCU128_RS00140 | -
L-carnitine transport via ABC system | ATP [cytosol] + L-Carnitine [extracellular space] + H2O [cytosol] → ADP [cytosol] + L-Carnitine [cytosol] + H+ [cytosol] + phosphate [cytosol] | several | - | (SEVCU128_RS02530 or SEVCU128_RS08065) and (SEVCU128_RS08050 or SEVCU128_RS02515) and (SEVCU128_RS02520 or SEVCU128_RS08055) and (SEVCU128_RS08060 or SEVCU128_RS02525) | -
Crotono-betaine ABC transport | ATP [cytosol] + crotonobetaine [extracellular space] + H2O [cytosol] → ADP [cytosol] + crotonobetaine [cytosol] + H+ [cytosol] + phosphate [cytosol] | several | - | unknown gene and SEVCU128_RS00590 and unknown gene | -
L-cysteine reversible transport via proton symport | L-cysteine [extracellular space] + H+ [extracellular space] ⇌ L-cysteine [cytosol] + H+ [cytosol] | several | - | - | -
Cytidine Transport in via Proton Symport, Reversible | Cytidine [extracellular space] + H+ [extracellular space] ⇌ Cytidine [cytosol] + H+ [cytosol] | several | - | SEVCU128_RS06450 | -
diacetyl transport out via proton antiport | Diacetyl [cytosol] + H+ [extracellular space] → Diacetyl [extracellular space] + H+ [cytosol] | several | - | - | -
deoxyadenosine transport in via proton symport reversible | 2-deoxyadenosine [extracellular space] + H+ [extracellular space] ⇌ 2-deoxyadenosine [cytosol] + H+ [cytosol] | several | - | SEVCU128_RS06450 and unknown gene | -
D-Alanine Transport via Proton Symport | D-alanine [extracellular space] + H+ [extracellular space] ⇌ D-alanine [cytosol] + H+ [cytosol] | several | - | (SEVCU128_RS02010 or SEVCU128_RS08705 or SEVCU128_RS02580) or SEVCU128_RS03615 or (unknown gene and (SEVCU128_RS02580 or SEVCU128_RS08705 or SEVCU128_RS02010)) | -
deoxycytidine transport in via proton symport reversible | Deoxycytidine [extracellular space] + H+ [extracellular space] ⇌ Deoxycytidine [cytosol] + H+ [cytosol] | several | - | SEVCU128_RS06450 | -
Gemcitabine (2,2-difluorodeoxycytidine) Purine nucleoside ABC transporter | ATP [cytosol] + Gemcitabine [extracellular space] + H2O [cytosol] → ADP [cytosol] + Gemcitabine [cytosol] + H+ [cytosol] + phosphate [cytosol] | several | - | - | -
2,2-Difluorodeoxyuridine export | 2,2-Difluorodeoxyuridine [cytosol] → 2,2-Difluorodeoxyuridine [extracellular space] | several | - | - | -
deoxyguanosine transport in via proton symport | Deoxyguanosine [extracellular space] + H+ [extracellular space] → Deoxyguanosine [cytosol] + H+ [cytosol] | several | - | SEVCU128_RS06450 | -
deoxyinosine transport in via proton symport | Deoxyinosine [extracellular space] + H+ [extracellular space] → Deoxyinosine [cytosol] + H+ [cytosol] | several | - | SEVCU128_RS06450 | -
Deoxyribose transport via ABC system | ATP [cytosol] + 2-deoxy-D-ribose [extracellular space] + H2O [cytosol] → ADP [cytosol] + 2-deoxy-D-ribose [cytosol] + H+ [cytosol] + phosphate [cytosol] | several | - | unknown genes and SEVCU128_RS02205 | -
d_Serine transport via proton symport | H+ [extracellular space] + D-serine [extracellular space] ⇌ H+ [cytosol] + D-serine [cytosol] | several | - | SEVCU128_RS02580 or SEVCU128_RS08705 or SEVCU128_RS02010 | -
deoxyuridine transport in via proton symport | Deoxyuridine [extracellular space] + H+ [extracellular space] → Deoxyuridine [cytosol] + H+ [cytosol] | several | - | SEVCU128_RS06450 | -
D-Lactate Transport via Proton Symport | H+ [extracellular space] + D-lactate [extracellular space] ⇌ H+ [cytosol] + D-lactate [cytosol] | several | - | - | -
ethanol reversible transport via proton symport | Ethanol [extracellular space] + H+ [extracellular space] ⇌ Ethanol [cytosol] + H+ [cytosol] | several | - | - | -
iron (II) transport via ABC system | ATP [cytosol] + Fe2+ [extracellular space] + H2O [cytosol] → ADP [cytosol] + Fe2+ [cytosol] + H+ [cytosol] + phosphate [cytosol] | several | - | SEVCU128_RS07895 or (SEVCU128_RS02080 or WP_002490641.1) | -
iron (III) transport via ABC system | ATP [cytosol] + Fe3+ [extracellular space] + H2O [cytosol] → ADP [cytosol] + Fe3+ [cytosol] + H+ [cytosol] + phosphate [cytosol] | several | 3.6.3.30 | - | -
Ferrichrome transport via ABC module | ATP [cytosol] + Ferrichrome [extracellular space] + H2O [cytosol] → ADP [cytosol] + Ferrichrome [cytosol] + H+ [cytosol] + phosphate [cytosol] | several | - | (SEVCU128_RS00660 and (SEVCU128_RS00665 or SEVCU128_RS03715) and (SEVCU128_RS00655 or SEVCU128_RS00650)) or (SEVCU128_RS09060 and SEVCU128_RS09055) or SEVCU128_RS09065 | -
iron (III) dicitrate transport via ABC system | ATP [cytosol] + 2 Citrate [extracellular space] + Fe3+ [extracellular space] + H2O [cytosol] → ADP [cytosol] + 2 Citrate [cytosol] + Fe3+ [cytosol] + H+ [cytosol] + phosphate [cytosol] | several | - | SEVCU128_RS03195 | -
formate transport in via proton symport | Formate [extracellular space] + H+ [extracellular space] ⇌ Formate [cytosol] + H+ [cytosol] | several | - | SEVCU128_RS02665 | -
D-fructose transport via PEP:Pyr PTS | D-Fructose [extracellular space] + Phosphoenolpyruvate [cytosol] → D-Fructose 1-phosphate [cytosol] + Pyruvate [cytosol] | several | - | SEVCU128_RS09965 and SEVCU128_RS00470 and SEVCU128_RS00470 and SEVCU128_RS00470 and unknown gene | -
Galactitol transport via PEP:Pyr PTS | galactitol [extracellular space] + Phosphoenolpyruvate [cytosol] → Galactitol 1-phosphate [cytosol] + Pyruvate [cytosol] | several | - | unknown genes and SEVCU128_RS09965 | -
D-glucosamine transport via PEP:Pyr PTS | D-Glucosamine [extracellular space] + Phosphoenolpyruvate [cytosol] → D-Glucosamine 6-phosphate [cytosol] + Pyruvate [cytosol] | several | - | unknown gene and SEVCU128_RS09965 | -
gbbtn[c] ABC transport | ATP [cytosol] + gamma-butyrobetaine [extracellular space] + H2O [cytosol] → ADP [cytosol] + gamma-butyrobetaine [cytosol] + H+ [cytosol] + phosphate [cytosol] | several | - | unknown gene and SEVCU128_RS00590 and unknown gene | -
Glycoaldehydye reversible transport | glycolaldehyde [extracellular space] ⇌ glycolaldehyde [cytosol] | several | - | - | -
D-gluconate transport via proton symport, reversible | D-gluconate [extracellular space] + H+ [extracellular space] ⇌ D-gluconate [cytosol] + H+ [cytosol] | several | - | SEVCU128_RS02390 | -
D-glucose transport via ABC system | ATP [cytosol] + D-glucose [extracellular space] + H2O [cytosol] → ADP [cytosol] + D-glucose [cytosol] + H+ [cytosol] + phosphate [cytosol] | several | 3.6.3.17 | SEVCU128_RS11060 | -
D-glucose transport via PEP:Pyr PTS | D-glucose [extracellular space] + Phosphoenolpyruvate [cytosol] → D-Glucose 6-phosphate [cytosol] + Pyruvate [cytosol] | several | - | (SEVCU128_RS02140 and SEVCU128_RS02140 and (SEVCU128_RS02140 or SEVCU128_RS11030)) or (SEVCU128_RS02140 and SEVCU128_RS09965 and SEVCU128_RS02140 and unknown gene and (SEVCU128_RS11030 or SEVCU128_RS02140)) | -
L-glutamate transport via ABC system | ATP [cytosol] + L-glutamate [extracellular space] + H2O [cytosol] → ADP [cytosol] + L-glutamate [cytosol] + H+ [cytosol] + phosphate [cytosol] | several | 3.6.3.21 | SEVCU128_RS09245 | -
L-glutamate transport via proton symport, reversible | L-glutamate [extracellular space] + H+ [extracellular space] ⇌ L-glutamate [cytosol] + H+ [cytosol] | several | - | SEVCU128_RS02760 | -
Glycyl-L-asparagine transport via ABC system | ATP [cytosol] + Glycyl-L-asparagine [extracellular space] + H2O [cytosol] → ADP [cytosol] + Glycyl-L-asparagine [cytosol] + H+ [cytosol] + phosphate [cytosol] | several | - | SEVCU128_RS07970 or SEVCU128_RS09560 | -
Glycyl-L-aspartate transport via ABC system | ATP [cytosol] + Glycyl-L-aspartate [extracellular space] + H2O [cytosol] → ADP [cytosol] + Glycyl-L-aspartate [cytosol] + H+ [cytosol] + phosphate [cytosol] | several | - | SEVCU128_RS07970 or SEVCU128_RS09560 | -
Glycine betaine transport via ABC system | ATP [cytosol] + glycine betaine [extracellular space] + H2O [cytosol] → ADP [cytosol] + glycine betaine [cytosol] + H+ [cytosol] + phosphate [cytosol] | several | - | unknown genes and SEVCU128_RS00590) or SEVCU128_RS00590 | -
Glycine betaine transport via proton symport, reversible | glycine betaine [extracellular space] + H+ [extracellular space] ⇌ glycine betaine [cytosol] + H+ [cytosol] | several | - | SEVCU128_RS08220 or SEVCU128_RS06955 | -
glycerol-3-phosphate transport in via proton symport irreversible | Glycerol 3-phosphate [extracellular space] + H+ [extracellular space] → Glycerol 3-phosphate [cytosol] + H+ [cytosol] | several | - | WP_002486461.1 or SEVCU128_RS02375 | -
Gly-Cys ABC transporter | ATP [cytosol] + Gly-Cys [extracellular space] + H2O [cytosol] → ADP [cytosol] + Gly-Cys [cytosol] + H+ [cytosol] + phosphate [cytosol] | several | - | SEVCU128_RS07970 or SEVCU128_RS09560 | -
Glycerol Transport via Channel | Glycerol [cytosol] ⇌ Glycerol [extracellular space] | several | - | SEVCU128_RS11600 | -
Glycyl-L-glutamine transport via ABC system | ATP [cytosol] + Glycyl-L-glutamine [extracellular space] + H2O [cytosol] → ADP [cytosol] + Glycyl-L-glutamine [cytosol] + H+ [cytosol] + phosphate [cytosol] | several | - | SEVCU128_RS07970 or SEVCU128_RS09560 | -
Glycyl-L-glutamate transport via ABC system | ATP [cytosol] + Glycyl-L-glutamate [extracellular space] + H2O [cytosol] → ADP [cytosol] + Glycyl-L-glutamate [cytosol] + H+ [cytosol] + phosphate [cytosol] | several | - | SEVCU128_RS07970 or SEVCU128_RS09560 | -
Transport of Glycylleucine by the Apical Pept1 Amino Acid Transporters | Glycylleucine [extracellular space] + H+ [extracellular space] → Glycylleucine [cytosol] + H+ [cytosol] | several | - | SEVCU128_RS07970 or SEVCU128_RS09560 | -
Glycyl-L-methionine transport via ABC system | ATP [cytosol] + Glycyl-L-methionine [extracellular space] + H2O [cytosol] → ADP [cytosol] + Glycyl-L-methionine [cytosol] + H+ [cytosol] + phosphate [cytosol] | several | - | SEVCU128_RS07970 or SEVCU128_RS09560 | -
Glycyl-L-phenylalanine transport via ABC system | ATP [cytosol] + Glycylphenylalanine [extracellular space] + H2O [cytosol] → ADP [cytosol] + Glycylphenylalanine [cytosol] + H+ [cytosol] + phosphate [cytosol] | several | - | SEVCU128_RS07970 or SEVCU128_RS09560 | -
Glycyl-L-proline transport via ABC system | ATP [cytosol] + Glycylproline [extracellular space] + H2O [cytosol] → ADP [cytosol] + Glycylproline [cytosol] + H+ [cytosol] + phosphate [cytosol] | several | - | SEVCU128_RS07970 or SEVCU128_RS09560 | -
Glycyl-L-tyrosine transport via ABC system | ATP [cytosol] + Glycyl-L-tyrosine [extracellular space] + H2O [cytosol] → ADP [cytosol] + Glycyl-L-tyrosine [cytosol] + H+ [cytosol] + phosphate [cytosol] | several | - | SEVCU128_RS07970 or SEVCU128_RS09560 | -
Glycine Reversible Transport via Proton Symport | Glycine [extracellular space] + H+ [extracellular space] ⇌ Glycine [cytosol] + H+ [cytosol] | several | - | 904344.3.1871_7.peg or 904344.3.1988_7.peg or 904344.3.590_7.peg | -
H2O Transport via Diffusion | H2O [extracellular space] ⇌ H2O [cytosol] | several | - | - | -
Heme transport via ABC system | ATP [cytosol] + H2O [cytosol] + Protoheme [extracellular space] → ADP [cytosol] + H+ [cytosol] + Protoheme [cytosol] + phosphate [cytosol] | several | 3.6.3.41 | SEVCU128_RS09060 and SEVCU128_RS09055 and SEVCU128_RS09065 | -
Mercury (Hg+2) ABC transporter | ATP [cytosol] + H2O [cytosol] + Hg2+ [cytosol] → ADP [cytosol] + H+ [cytosol] + Hg2+ [extracellular space] + phosphate [cytosol] | several | - | SEVCU128_RS04915 | -
Transport of L-Histidine by Y+ Transporter | L-histidine [cytosol] ⇌ L-histidine [extracellular space] | several | - | 904344.3.2350_16.peg | -
Hydroxymethylpyrimidine transport via ABC | 4-Amino-5-hydroxymethyl-2-methylpyrimidine [extracellular space] + ATP [cytosol] + H2O [cytosol] → 4-Amino-5-hydroxymethyl-2-methylpyrimidine [cytosol] + ADP [cytosol] + H+ [cytosol] + phosphate [cytosol] | several | - | 904344.3.369_26.peg or 904344.3.370_29.peg or 904344.3.371_28.peg | -
L-isoleucine reversible transport via proton symport | H+ [extracellular space] + L-isoleucine [extracellular space] ⇌ H+ [cytosol] + L-isoleucine [cytosol] | several | - | SEVCU128_RS11140 or SEVCU128_RS03495 or SEVCU128_RS08025 | -
Transport of L-Isoleucine  via Sodium Symport | L-isoleucine [extracellular space] + Sodium [extracellular space] → L-isoleucine [cytosol] + Sodium [cytosol] | several | - | 904344.3.123_27.peg or 904344.3.726_27.peg | -
Indole-3-pyruvate decarboxylase | H+ + Indolepyruvate ⇌ CO2 + indol-3-ylacetaldehyde | cytosol | 4.1.1.43, 4.1.1.74 | SEVCU128_RS04295 | -
Inosine Transport in via Proton Symport, Reversible | H+ [extracellular space] + Inosine [extracellular space] ⇌ H+ [cytosol] + Inosine [cytosol] | several | - | SEVCU128_RS06450 | -
Lactose transport via PEP:Pyr PTS | Lactose [extracellular space] + Phosphoenolpyruvate [cytosol] → Lactose 6-phosphate [cytosol] + Pyruvate [cytosol] | several | 2.8.3.1 | SEVCU128_RS00035 or SEVCU128_RS00040 or SEVCU128_RS00035 | -
L-leucine reversible transport via proton symport | H+ [extracellular space] + L-leucine [extracellular space] ⇌ H+ [cytosol] + L-leucine [cytosol] | several | - | SEVCU128_RS03495 or SEVCU128_RS08025 or SEVCU128_RS11140 | -
Transport of L-Leucine via Sodium Symport | L-leucine [extracellular space] + Sodium [extracellular space] → L-leucine [cytosol] + Sodium [cytosol] | several | - | 904344.3.123_27.peg or 904344.3.726_27.peg | -
L-lysine transport out via proton antiport (cytoplasm to extracellular) | H+ [extracellular space] + L-lysine [cytosol] → H+ [cytosol] + L-lysine [extracellular space] | several | - | SEVCU128_RS09745 | -
L-Lactate Reversible Transport via Proton Symport | H+ [extracellular space] + L-lactate [extracellular space] ⇌ H+ [cytosol] + L-lactate [cytosol] | several | - | WP_002447219.1 or SEVCU128_RS02835 | -
na1[c]/malate symporter | L-malate [extracellular space] + Sodium [extracellular space] ⇌ L-malate [cytosol] + Sodium [cytosol] | several | - | SEVCU128_RS08190 | -
L-malate reversible transport via proton symport | H+ [extracellular space] + L-malate [extracellular space] ⇌ H+ [cytosol] + L-malate [cytosol] | several | - | SEVCU128_RS08190 | -
maltose transport via ABC system | ATP [cytosol] + H2O [cytosol] + Maltose [extracellular space] → ADP [cytosol] + H+ [cytosol] + Maltose [cytosol] + phosphate [cytosol] | several | 3.6.3.19 | SEVCU128_RS11060 | -
maltose transport via PEP:Pyr PTS | Maltose [extracellular space] + Phosphoenolpyruvate [cytosol] → Maltose 6-phosphate [cytosol] + Pyruvate [cytosol] | several | - | unknown gene and SEVCU128_RS09965 and unknown genes | -
mannose transport via ABC transporter | ATP [cytosol] + H2O [cytosol] + D-Mannose [extracellular space] → ADP [cytosol] + H+ [cytosol] + D-Mannose [cytosol] + phosphate [cytosol] | several | - | - | -
D-mannose transport via PEP:Pyr PTS | D-Mannose [extracellular space] + Phosphoenolpyruvate [cytosol] → D-Mannose 6-phosphate [cytosol] + Pyruvate [cytosol] | several | - | SEVCU128_RS04215 and unknown gene and SEVCU128_RS04215 and SEVCU128_RS04215 and SEVCU128_RS09965 | -
L-methionyl-L-alanine transport via ABC system | ATP [cytosol] + H2O [cytosol] + L-methionyl-L-alanine [extracellular space] → ADP [cytosol] + H+ [cytosol] + L-methionyl-L-alanine [cytosol] + phosphate [cytosol] | several | - | SEVCU128_RS07970 or SEVCU128_RS09560 | -
D-methionine transport via ABC system | ATP [cytosol] + H2O [cytosol] + D-Methionine [extracellular space] → ADP [cytosol] + H+ [cytosol] + D-Methionine [cytosol] + phosphate [cytosol] | several | - | (SEVCU128_RS01135 or SEVCU128_RS07425) and unknown gene and (SEVCU128_RS07430 or WP_002468872.1 or SEVCU128_RS01140 or WP_002475258.1) | -
L-methionine S-oxide transport via ABC system | ATP [cytosol] + H2O [cytosol] + L-Methionine Sulfoxide [extracellular space] → ADP [cytosol] + H+ [cytosol] + L-Methionine Sulfoxide [cytosol] + phosphate [cytosol] | several | - | (SEVCU128_RS01135 or SEVCU128_RS07425) and unknown gene and (SEVCU128_RS07430 or WP_002468872.1 or SEVCU128_RS01140 or WP_002475258.1) | -
L-methionine R-oxide transport via ABC system | ATP [cytosol] + H2O [cytosol] + L-methionine-R-sulfoxide [extracellular space] → ADP [cytosol] + H+ [cytosol] + L-methionine-R-sulfoxide [cytosol] + phosphate [cytosol] | several | - | (SEVCU128_RS01140 or WP_002468872.1 or SEVCU128_RS07430 or WP_002475258.1) and unknown gene and (SEVCU128_RS01135 or SEVCU128_RS07425) | -
L-methionine transport via ABC system | ATP [cytosol] + H2O [cytosol] + L-methionine [extracellular space] → ADP [cytosol] + H+ [cytosol] + L-methionine [cytosol] + phosphate [cytosol] | several | - | 904344.3.2164_25.peg or 904344.3.2165_24.peg or 904344.3.2166_23.peg or 904344.3.849_25.peg or 904344.3.851_23.peg | -
L-methionine reversible transport via proton symport | H+ [extracellular space] + L-methionine [extracellular space] ⇌ H+ [cytosol] + L-methionine [cytosol] | several | - | 904344.3.2358.peg | -
Menaquinone Secretion/ Uptake (Menaquinone 8) | Menaquinone 8 [cytosol] ⇌ Menaquinone 8 [extracellular space] | several | - | - | -
mannitol transport via PEP:Pyr PTS | D-Mannitol [extracellular space] + Phosphoenolpyruvate [cytosol] → D-Mannitol 1-phosphate [cytosol] + Pyruvate [cytosol] | several | - | SEVCU128_RS09965 and unknown genes | -
manganese transport via ABC system | ATP [cytosol] + H2O [cytosol] + Mn2+ [extracellular space] → ADP [cytosol] + H+ [cytosol] + Mn2+ [cytosol] + phosphate [cytosol] | several | 3.6.3.35 | unknown gene and SEVCU128_RS03095 and SEVCU128_RS03100 and SEVCU128_RS03090 | -
manganese transport in via proton symport | H+ [extracellular space] + Mn2+ [extracellular space] → H+ [cytosol] + Mn2+ [cytosol] | several | - | SEVCU128_RS10070 | -
Menaquinone 7 secretion | Menaquinone 7 [cytosol] → Menaquinone 7 [extracellular space] | several | - | - | -
Nicotinic acid transport by proton symport reversible | H+ [cytosol] + Nicotinate [cytosol] ⇌ H+ [extracellular space] + Nicotinate [extracellular space] | several | - | - | -
sodium transport out via proton antiport | H+ [extracellular space] + Sodium [cytosol] → H+ [cytosol] + Sodium [extracellular space] | several | - | SEVCU128_RS02300 or (SEVCU128_RS05785 or SEVCU128_RS03105) or ((SEVCU128_RS03105 or SEVCU128_RS05785) and (SEVCU128_RS00380 or WP_002447286.1)) | -
Transport of Ammonium ion | Ammonium [extracellular space] ⇌ Ammonium [cytosol] | several | 3.2.1.18 | - | -
nitrate transport in via nitrite antiport | Nitrite [cytosol] + Nitrate [extracellular space] → Nitrite [extracellular space] + Nitrate [cytosol] | several | - | 904344.3.1838_9.peg | -
O2 transport in via diffusion | O2 [extracellular space] → O2 [cytosol] | several | - | - | -
Oxalate secretion by diffusion | oxalate(2-) [cytosol] → oxalate(2-) [extracellular space] | several | - | - | -
Lead (Pb+2) ABC transporter | ATP [cytosol] + H2O [cytosol] + Lead [cytosol] → ADP [cytosol] + H+ [cytosol] + Lead [extracellular space] + phosphate [cytosol] | several | - | SEVCU128_RS04915 | -
pimelate transport via diffusion, reversible | Pimelate [extracellular space] ⇌ Pimelate [cytosol] | several | - | - | -
phosphate transport via ABC system | ATP [cytosol] + H2O [cytosol] + phosphate [extracellular space] → ADP [cytosol] + H+ [cytosol] + 2 phosphate [cytosol] | several | 3.6.3.27 | SEVCU128_RS11225 and SEVCU128_RS11230 and SEVCU128_RS11220 and SEVCU128_RS11215 | -
Transport of Orthophosphate | H+ [extracellular space] + phosphate [extracellular space] ⇌ H+ [cytosol] + phosphate [cytosol] | several | 3.2.1.18 | SEVCU128_RS03450 | -
Pantothenate sodium symporter | Sodium [extracellular space] + (R)-Pantothenate [extracellular space] → Sodium [cytosol] + (R)-Pantothenate [cytosol] | several | - | 904344.3.1129_1.peg | -
Diphosphate export via proton symport | H+ [cytosol] + Diphosphate [cytosol] → H+ [extracellular space] + Diphosphate [extracellular space] | several | - | SEVCU128_RS03450 | -
proline transporter | Sodium [extracellular space] + L-proline [extracellular space] ⇌ Sodium [cytosol] + L-proline [cytosol] | several | - | SEVCU128_RS06050 | -
Putrescine-ABC transport | ATP [cytosol] + H2O [cytosol] + Putrescine [extracellular space] → ADP [cytosol] + H+ [cytosol] + phosphate [cytosol] + Putrescine [cytosol] | several | 3.6.3.31 | unknown gene and SEVCU128_RS10045 and SEVCU128_RS10055 and unknown genes and SEVCU128_RS10050 and SEVCU128_RS10040 | -
Pyridoxal transport via ECF transporter | ATP [cytosol] + H2O [cytosol] + Pyridoxal [extracellular space] → ADP [cytosol] + H+ [cytosol] + phosphate [cytosol] + Pyridoxal [cytosol] | several | - | - | -
riboflavin transport in via proton symport reversible | H+ [extracellular space] + Riboflavin [extracellular space] ⇌ H+ [cytosol] + Riboflavin [cytosol] | several | - | SEVCU128_RS10760 | -
Riboflavin Transport (ATP Dependent) | ATP [cytosol] + H2O [cytosol] + Riboflavin [extracellular space] → ADP [cytosol] + H+ [cytosol] + phosphate [cytosol] + Riboflavin [cytosol] | several | - | 904344.3.199.peg | -
salicin transport via PEP:Pyr PTS | Phosphoenolpyruvate [cytosol] + Salicin [extracellular space] → Pyruvate [cytosol] + Salicin 6-phosphate [cytosol] | several | - | unknown genes and SEVCU128_RS09965 | -
D sorbitol transport via PEPPyr PTS | Phosphoenolpyruvate [cytosol] + D-glucitol [extracellular space] → Pyruvate [cytosol] + D-Sorbitol 6-phosphate [cytosol] | several | - | SEVCU128_RS09965 and unknown genes | -
L-serine reversible transport via proton symport | H+ [extracellular space] + L-serine [extracellular space] ⇌ H+ [cytosol] + L-serine [cytosol] | several | - | SEVCU128_RS02580 or SEVCU128_RS08705 or SEVCU128_RS02010 | -
Siroheme transport via ABC system | ATP [cytosol] + H2O [cytosol] + Siroheme [extracellular space] → ADP [cytosol] + H+ [cytosol] + phosphate [cytosol] + Siroheme [cytosol] | several | - | - | -
sulfate transport in via proton symport | H+ [extracellular space] + sulfate [extracellular space] ⇌ H+ [cytosol] + sulfate [cytosol] | several | - | WP_002458490.1 or SEVCU128_RS04850 | -
spermidine transport via ABC system | ATP [cytosol] + H2O [cytosol] + Spermidine [extracellular space] → ADP [cytosol] + H+ [cytosol] + phosphate [cytosol] + Spermidine [cytosol] | several | 3.6.3.31 | unknown gene and SEVCU128_RS10045 and SEVCU128_RS10055 and unknown genes and SEVCU128_RS10050 and SEVCU128_RS10040 | -
succinate transport via proton symport | H+ [extracellular space] + Succinate [extracellular space] ⇌ H+ [cytosol] + Succinate [cytosol] | several | - | - | -
sucrose transport via PEP:Pyr PTS | Phosphoenolpyruvate [cytosol] + Sucrose [extracellular space] → Pyruvate [cytosol] + Sucrose 6-phosphate [cytosol] | several | 2.7.1.69 | SEVCU128_RS02785 and unknown gene and SEVCU128_RS02785 and SEVCU128_RS09965 | -
Thymidine Transport in via Proton Symport Reversible | H+ [extracellular space] + Thymidine [extracellular space] ⇌ H+ [cytosol] + Thymidine [cytosol] | several | - | SEVCU128_RS06450 | -
thiamine transport via ABC system | ATP [cytosol] + H2O [cytosol] + Thiamin [extracellular space] → ADP [cytosol] + H+ [cytosol] + phosphate [cytosol] + Thiamin [cytosol] | several | - | 904344.3.694_23.peg | -
L-threonine reversible transport via proton symport | H+ [extracellular space] + L-threonine [extracellular space] ⇌ H+ [cytosol] + L-threonine [cytosol] | several | - | - | -
trehalose transport via PEP:Pyr PTS | Phosphoenolpyruvate [cytosol] + Trehalose [extracellular space] → Pyruvate [cytosol] + alpha,alpha-Trehalose 6-phosphate [cytosol] | several | 2.7.1.69 | SEVCU128_RS09965 and unknown genes | -
uracil transport in via proton symport | H+ [extracellular space] + uracil [extracellular space] → H+ [cytosol] + uracil [cytosol] | several | - | SEVCU128_RS03950 | -
Urea Transport via Facilitate Diffusion | Urea [extracellular space] ⇌ Urea [cytosol] | several | - | SEVCU128_RS07540 | -
Uridine Transport in via Proton Symport Reversible | H+ [extracellular space] + Uridine [extracellular space] ⇌ H+ [cytosol] + Uridine [cytosol] | several | - | SEVCU128_RS06450 | -
L-valine reversible transport via proton symport | H+ [extracellular space] + L-valine [extracellular space] ⇌ H+ [cytosol] + L-valine [cytosol] | several | - | SEVCU128_RS08025 or SEVCU128_RS03495 or SEVCU128_RS11140 | -
L-Valine Transport in via Sodium Symport | Sodium [extracellular space] + L-valine [extracellular space] → Sodium [cytosol] + L-valine [cytosol] | several | - | 904344.3.123_27.peg or 904344.3.726_27.peg | -
xanthine transport in via proton symport | H+ [extracellular space] + Xanthine [extracellular space] → H+ [cytosol] + Xanthine [cytosol] | several | - | 904344.3.873.peg | -
zinc transport via ABC system | ATP [cytosol] + H2O [cytosol] + Zinc [extracellular space] → ADP [cytosol] + H+ [cytosol] + phosphate [cytosol] + Zinc [cytosol] | several | 3.6.3.5 | SEVCU128_RS10440 and (SEVCU128_RS07905 or SEVCU128_RS02285) and SEVCU128_RS10445 | -
Major Facilitator (Mfs) Tcdb:2.A.18.6.3 | L-glutamate [extracellular space] + Sodium [extracellular space] → L-glutamate [cytosol] + Sodium [cytosol] | several | - | gltS or SEVCU128_RS00150 | -
Y+Lat2 Utilized Transport | L-arginine [extracellular space] + Ornithine [cytosol] ⇌ L-arginine [cytosol] + Ornithine [extracellular space] | several | - | 904344.3.1510.peg or 904344.3.716.peg | -
Major Facilitator(MFS) TCDB:2.A.1.14.6 | Chloride [extracellular space] ⇌ Chloride [cytosol] | several | - | - | -
7-Aminoclonazepam transport, reversible, hypothetical reaction | 7-Aminoclonazepam [extracellular space] ⇌ 7-Aminoclonazepam [cytosol] | several | - | - | -
7-Amino Nitrozepam transport, reversible, hypothetical reaction | 7-Amino Nitrozepam [extracellular space] ⇌ 7-Amino Nitrozepam [cytosol] | several | - | - | -
Chloramphenicol transport, reversible, hypothetical reaction | Chloramphenicol [extracellular space] ⇌ Chloramphenicol [cytosol] | several | - | - | -
Clonazepam transport, reversible, hypothetical reaction | Clonazepam [extracellular space] ⇌ Clonazepam [cytosol] | several | - | - | -
Nitrosochloramphenicol transport, reversible, hypothetical reaction | Nitrosochloramphenicol [extracellular space] ⇌ Nitrosochloramphenicol [cytosol] | several | - | - | -
Nitrazepam transport, reversible, hypothetical reaction | Nitrazepam, Benzalin, Neozepam [extracellular space] ⇌ Nitrazepam, Benzalin, Neozepam [cytosol] | several | - | - | -
Copper transport via ABC system | ATP [cytosol] + Cu2+ [extracellular space] + H2O [cytosol] → ADP [cytosol] + Cu2+ [cytosol] + H+ [cytosol] + phosphate [cytosol] | several | 3.6.3.4 | WP_001830454.1 or WP_002490672.1 or SEVCU128_RS04915 or SEVCU128_RS02055 | -
Copper export via ATPase | ATP [cytosol] + Cu2+ [cytosol] + H2O [cytosol] → ADP [cytosol] + Cu2+ [extracellular space] + H+ [cytosol] + phosphate [cytosol] | several | 3.6.3, 3.6.3.4 | SEVCU128_RS02055 or WP_001830454.1 or WP_002490672.1 or SEVCU128_RS04915 | -
Folate Transport by ABCa11 | ATP [cytosol] + Folate [cytosol] + H2O [cytosol] → ADP [cytosol] + Folate [extracellular space] + H+ [cytosol] + phosphate [cytosol] | several | - | 904344.3.765_26.peg or 904344.3.766_27.peg or 904344.3.767_27.peg | -
Folate transport via ECF transporter | ATP [cytosol] + Folate [extracellular space] + H2O [cytosol] → ADP [cytosol] + Folate [cytosol] + H+ [cytosol] + phosphate [cytosol] | several | - | - | -
potassium transport via uniport reversible (facilitated diffusion) | potassium [extracellular space] ⇌ potassium [cytosol] | several | - | - | -
potassium proton antiporter irreversible | H+ [extracellular space] + potassium [cytosol] → H+ [cytosol] + potassium [extracellular space] | several | - | SEVCU128_RS09985 | -
ammonium transport out via K+ antiport | potassium [cytosol] + Ammonium [extracellular space] → potassium [extracellular space] + Ammonium [cytosol] | several | - | SEVCU128_RS05620 | -
magnesium transport via ABC system | ATP [cytosol] + H2O [cytosol] + magnesium [extracellular space] → ADP [cytosol] + H+ [cytosol] + magnesium [cytosol] + phosphate [cytosol] | several | 3.6.3.2 | - | -
magnesium transport in/out via permease (no H+) | magnesium [cytosol] ⇌ magnesium [extracellular space] | several | - | WP_002490334.1 or (SEVCU128_RS00140 or SEVCU128_RS02790) | -
D-ribose transport out via ABC system | ATP [cytosol] + H2O [cytosol] + D-ribose [cytosol] → ADP [cytosol] + H+ [cytosol] + phosphate [cytosol] + D-ribose [extracellular space] | several | - | unknown genes and SEVCU128_RS02205 | -
D-ribose transport via ABC system | ATP [cytosol] + H2O [cytosol] + D-ribose [extracellular space] → ADP [cytosol] + H+ [cytosol] + phosphate [cytosol] + D-ribose [cytosol] | several | 3.6.3.17 | (SEVCU128_RS02205 and unknown genes or SEVCU128_RS02200 | -

Genes: SEVCU128_RS09965, SEVCU128_RS08565, SEVCU128_RS06450, 904344.3.518_55.peg, SEVCU128_RS08190, SEVCU128_RS07970, SEVCU128_RS09560, 904344.3.590.peg, 904344.3.1871.peg, 904344.3.1988.peg, SEVCU128_RS03615, SEVCU128_RS11060, SEVCU128_RS00590, SEVCU128_RS06955, SEVCU128_RS08220, WP_002490254.1, WP_002458468.1, SEVCU128_RS06695, SEVCU128_RS04955, SEVCU128_RS02760, 904344.3.825_16.peg, SEVCU128_RS04915, SEVCU128_RS02515, SEVCU128_RS08050, SEVCU128_RS08065, SEVCU128_RS02530, SEVCU128_RS08060, SEVCU128_RS02525, SEVCU128_RS02520, SEVCU128_RS08055, SEVCU128_RS00595, SEVCU128_RS04630, SEVCU128_RS02790, SEVCU128_RS00140, WP_001830454.1, WP_002490672.1, SEVCU128_RS02055, SEVCU128_RS02010, SEVCU128_RS08705, SEVCU128_RS02580, SEVCU128_RS02205, SEVCU128_RS07895, SEVCU128_RS02080, WP_002490641.1, SEVCU128_RS00660, SEVCU128_RS00665, SEVCU128_RS03715, SEVCU128_RS00655, SEVCU128_RS00650, SEVCU128_RS09060, SEVCU128_RS09055, SEVCU128_RS09065, SEVCU128_RS03195, 904344.3.765_26.peg, 904344.3.766_27.peg, 904344.3.767_27.peg, SEVCU128_RS02665, SEVCU128_RS00470, SEVCU128_RS02390, SEVCU128_RS02140, SEVCU128_RS11030, SEVCU128_RS09245, WP_002486461.1, SEVCU128_RS02375, SEVCU128_RS11600, 904344.3.1871_7.peg, 904344.3.1988_7.peg, 904344.3.590_7.peg, 904344.3.2350_16.peg, 904344.3.369_26.peg, 904344.3.370_29.peg, 904344.3.371_28.peg, SEVCU128_RS11140, SEVCU128_RS03495, SEVCU128_RS08025, 904344.3.123_27.peg, 904344.3.726_27.peg, SEVCU128_RS04295, SEVCU128_RS09985, SEVCU128_RS00035, SEVCU128_RS00040, SEVCU128_RS09745, WP_002447219.1, SEVCU128_RS02835, SEVCU128_RS04215, SEVCU128_RS01135, SEVCU128_RS07425, SEVCU128_RS07430, WP_002468872.1, SEVCU128_RS01140, WP_002475258.1, 904344.3.2164_25.peg, 904344.3.2165_24.peg, 904344.3.2166_23.peg, 904344.3.849_25.peg, 904344.3.851_23.peg, 904344.3.2358.peg, WP_002490334.1, SEVCU128_RS03095, SEVCU128_RS03100, SEVCU128_RS03090, SEVCU128_RS10070, SEVCU128_RS02300, SEVCU128_RS05785, SEVCU128_RS03105, SEVCU128_RS00380, WP_002447286.1, SEVCU128_RS05620, 904344.3.1838_9.peg, SEVCU128_RS11225, SEVCU128_RS11230, SEVCU128_RS11220, SEVCU128_RS11215, SEVCU128_RS03450, 904344.3.1129_1.peg, SEVCU128_RS06050, SEVCU128_RS10045, SEVCU128_RS10055, SEVCU128_RS10050, SEVCU128_RS10040, SEVCU128_RS10760, 904344.3.199.peg, SEVCU128_RS02200, WP_002458490.1, SEVCU128_RS04850, SEVCU128_RS02785, 904344.3.694_23.peg, SEVCU128_RS03950, SEVCU128_RS07540, 904344.3.873.peg, SEVCU128_RS10440, SEVCU128_RS07905, SEVCU128_RS02285, SEVCU128_RS10445, gltS, SEVCU128_RS00150, 904344.3.1510.peg, 904344.3.716.peg

Subsystem: Transport, extracellular